Path2Models BMID000000142673: Glycolysis / Gluconeogenesis
Organism: Listeria monocytogenes Finland 1998
40 reactions and 57 genes.
The model assigns no subsystems; reactions are grouped by the KEGG pathway of their KEGG reaction, so a group may be only a fragment of its pathway. Arrows are two-way because the pipeline did not curate directions.

1. D-fructose-1,6-bisphosphate D-glyceraldehyde-3-phosphate-lyase (glycerone-phosphate-forming), EC 4.1.2.13
   D-fructofuranose 1,6-bisphosphate(4-) <=> D-glyceraldehyde 3-phosphate + glycerone phosphate  (intracellular)
   Genes: LMLG_2217 or LMLG_2218 or LMLG_2630 or LMLG_2757

2. D-glyceraldehyde-3-phosphate:NAD+ oxidoreductase (phosphorylating), EC 1.2.1.12, 1.2.1.13, 1.2.1.59
   H(+) + NADH(2-) + 3-phosphonato-D-glyceroyl phosphate(4-) <=> D-glyceraldehyde 3-phosphate + NAD(+) + phosphate  (intracellular)
   Genes: LMLG_2111

3. D-glyceraldehyde-3-phosphate aldose-ketose-isomerase, EC 5.3.1.1
   glycerone phosphate <=> D-glyceraldehyde 3-phosphate  (intracellular)
   Genes: LMLG_0703 or LMLG_2113

4. D-glyceraldehyde-3-phosphate:NADP+ oxidoreductase (phosphorylating), EC 1.2.1.13, 1.2.1.59
   H(+) + 3-phosphonato-D-glyceroyl phosphate(4-) + NADPH <=> NADP(+) + D-glyceraldehyde 3-phosphate + phosphate  (intracellular)
   Genes: LMLG_2111

5. Ethanol:NADP+ oxidoreductase, EC 1.1.1.1, 1.1.1.184, 1.1.1.191, 1.1.1.2, 1.1.1.21, 1.1.1.215, 1.1.1.263, 1.1.1.265, 1.1.1.283, 1.1.1.71, 1.1.1.72, 1.1.1.79, 1.1.1.91
   H(+) + NADPH + acetaldehyde <=> ethanol + NADP(+)  (intracellular)
   Genes: LMLG_1155

6. ethanol:NAD+ oxidoreductase, EC 1.1.1.1, 1.1.1.6, 1.1.1.71, 1.1.1.78
   H(+) + NADH(2-) + acetaldehyde <=> ethanol + NAD(+)  (intracellular)
   Genes: LMLG_1155

7. ethanol:cytochrome c oxidoreductase, EC 1.1.2.8
   2 H(+) + 2 ferrocytochrome c + acetaldehyde <=> 2 ferricytochrome c + ethanol  (intracellular)
   Genes: LMLG_1155

8. ethanol:cytochrome c oxidoreductase, EC 1.1.2.7
   2 H(+) + 2 a reduced cytochrome cL + acetaldehyde <=> ethanol + 2 Cytochrome cL  (intracellular)
   Genes: LMLG_1155

9. (S)-Lactate:NAD+ oxidoreductase, EC 1.1.1.27
   H(+) + NADH(2-) + pyruvate <=> (S)-lactate + NAD(+)  (intracellular)
   Genes: LMLG_1191 or LMLG_1796 or LMLG_2374

10. enzyme N6-(dihydrolipoyl)lysine:NAD+ oxidoreductase, EC 1.8.1.4
   H(+) + NADH(2-) + Enzyme N6-(lipoyl)lysine <=> dihydrolipoylprotein + NAD(+)  (intracellular)
   Genes: LMLG_2332 or LMLG_2975 or LMLG_1958 or LMLG_1961 or LMLG_2976 or LMLG_2335 or LMLG_2336 or LMLG_2963

11. acetyl-CoA:enzyme N6-(dihydrolipoyl)lysine S-acetyltransferase, EC 2.3.1.12
   dihydrolipoylprotein + acetyl-CoA(4-) <=> CoA + [Dihydrolipoyllysine-residue acetyltransferase] S-acetyldihydrolipoyllysine  (intracellular)
   Genes: LMLG_2963 or LMLG_2332 or LMLG_2335 or LMLG_2336 or LMLG_2975

12. R03270, EC 1.2.4.1
   H(+) + [Dihydrolipoyllysine-residue acetyltransferase] S-acetyldihydrolipoyllysine + Thiamine diphosphate <=> 2-Hydroxyethyl-ThPP + Enzyme N6-(lipoyl)lysine  (intracellular)
   Genes: LMLG_2335 or LMLG_2336 or LMLG_2332 or LMLG_2963 or LMLG_2975

13. pyruvate:thiamin diphosphate acetaldehydetransferase (decarboxylating), EC 1.2.4.1, 2.2.1.6, 4.1.1.1
   H(+) + H(+) + pyruvate + Thiamine diphosphate <=> CO(2) + 2-Hydroxyethyl-ThPP  (intracellular)
   Genes: LMLG_2335 or LMLG_2336 or LMLG_0425 or LMLG_0446 or LMLG_0447 or LMLG_2332 or LMLG_2963 or LMLG_2975

14. pyruvate:ferredoxin 2-oxidoreductase (CoA-acetylating), EC 1.2.7.-, 1.2.7.1
   H(+) + CO(2) + reduced ferredoxin + acetyl-CoA(4-) <=> CoA + oxidized ferredoxin + pyruvate  (intracellular)
   Genes: LMLG_1719 or LMLG_2332 or LMLG_2335 or LMLG_2336 or LMLG_2963 or LMLG_2975 or LMLG_2997 or LMLG_2489

15. ATP:pyruvate 2-O-phosphotransferase, EC 2.7.1.40
   pyruvate + ATP <=> H(+) + ADP + phosphoenolpyruvate  (intracellular)
   Genes: LMLG_1759 or LMLG_2912 or LMLG_2941

16. 2-phospho-D-glycerate hydro-lyase (phosphoenolpyruvate-forming), EC 4.2.1.11
   H2O + phosphoenolpyruvate <=> 2-phospho-D-glycerate  (intracellular)
   Genes: LMLG_2115

17. 2-Phospho-D-glycerate 2,3-phosphomutase, EC 5.4.2.1, 5.4.2.4
   3-phospho-D-glycerate <=> 2-phospho-D-glycerate  (intracellular)
   Genes: LMLG_0520 or LMLG_0521 or LMLG_0785 or LMLG_0860 or LMLG_1013 or LMLG_1396 or LMLG_2114 or LMLG_2429

18. ATP:D-fructose-6-phosphate 1-phosphotransferase, EC 2.7.1.11
   H(+) + D-fructofuranose 1,6-bisphosphate(4-) + ADP <=> ATP + beta-D-fructofuranose 6-phosphate(2-)  (intracellular)
   Genes: LMLG_1758 or LMLG_2488

19. D-Fructose-1,6-bisphosphate 1-phosphohydrolase, EC 3.1.3.11
   H2O + D-fructofuranose 1,6-bisphosphate(4-) <=> beta-D-fructofuranose 6-phosphate(2-) + phosphate  (intracellular)
   Genes: LMLG_2488 or LMLG_1758

20. alpha-D-Glucose 6-phosphate ketol-isomerase, EC 5.3.1.9
   beta-D-fructofuranose 6-phosphate(2-) <=> alpha-D-glucose 6-phosphate(2-)  (intracellular)
   Genes: LMLG_2664

21. Protein-N(pai)-phosphohistidine:sugar N(pai)-phosphotransferase, EC 2.7.1.69
   2 H(+) + alpha-D-glucose 6-phosphate(2-) + Protein histidine <=> D-glucopyranose + Protein N(pi)-phospho-L-histidine  (intracellular)
   Genes: LMLG_2793

22. Protein-N(pai)-phosphohistidine:sugar N(pai)-phosphotransferase, EC 2.7.1.69
   2 H(+) + arbutin 6-phosphate + Protein histidine <=> hydroquinone O-beta-D-glucopyranoside + Protein N(pi)-phospho-L-histidine  (intracellular)
   Genes: LMLG_2793

23. Protein-N(pai)-phosphohistidine:sugar N(pai)-phosphotransferase, EC 2.7.1.69
   2 H(+) + salicin-6-phosphate + Protein histidine <=> salicin + Protein N(pi)-phospho-L-histidine  (intracellular)
   Genes: LMLG_2793

24. alpha-D-Glucose 1-phosphate 1,6-phosphomutase, EC 5.4.2.10, 5.4.2.2, 5.4.2.5, 5.4.2.6, 5.4.2.8
   alpha-D-glucose 6-phosphate(2-) <=> alpha-D-glucose 1-phosphate(2-)  (intracellular)
   Genes: LMLG_1823

25. alpha-D-Glucose 6-phosphate ketol-isomerase, EC 5.1.3.15, 5.3.1.9
   alpha-D-glucose 6-phosphate(2-) <=> beta-D-glucose 6-phosphate(2-)  (intracellular)
   Genes: LMLG_2664

26. D-glucose-6-phosphate aldose-ketose-isomerase, EC 5.3.1.9
   beta-D-fructofuranose 6-phosphate(2-) <=> beta-D-glucose 6-phosphate(2-)  (intracellular)
   Genes: LMLG_2664

27. ATP:beta-D-glucose 6-phosphotransferase, EC 2.7.1.1, 2.7.1.2
   H(+) + beta-D-glucose 6-phosphate(2-) + ADP <=> beta-D-glucose + ATP  (intracellular)
   Genes: LMLG_1922

28. D-glucose 1-epimerase, EC 5.1.3.3
   beta-D-glucose <=> alpha-D-glucose  (intracellular)
   Genes: LMLG_1824

29. ATP:alpha-D-glucose 6-phosphotransferase, EC 2.7.1.1, 2.7.1.2
   H(+) + alpha-D-glucose 6-phosphate(2-) + ADP <=> ATP + alpha-D-glucose  (intracellular)
   Genes: LMLG_1922

30. alpha-D-Glucose 6-phosphate phosphohydrolase, EC 3.1.3.9
   H2O + alpha-D-glucose 6-phosphate(2-) <=> phosphate + alpha-D-glucose  (intracellular)
   Genes: LMLG_1922

31. Polyphosphate:D-glucose 6-phosphotransferase, EC 2.7.1.63
   an oligophosphate + alpha-D-glucose <=> an oligophosphate + alpha-D-glucose 6-phosphate(2-)  (intracellular)
   Genes: LMLG_1922

32. Polyphosphate:D-glucose 6-phosphotransferase, EC 2.7.1.63
   beta-D-glucose + an oligophosphate <=> an oligophosphate + beta-D-glucose 6-phosphate(2-)  (intracellular)
   Genes: LMLG_1922

33. Arbutin 6-phosphate glucohydrolase, EC 3.2.1.86
   H2O + arbutin 6-phosphate <=> hydroquinone + beta-D-glucose 6-phosphate(2-)  (intracellular)
   Genes: LMLG_0156 or LMLG_0253 or LMLG_0263 or LMLG_0538 or LMLG_0731 or LMLG_0782 or LMLG_0793 or LMLG_1406 or LMLG_1574 or LMLG_2416 or LMLG_2783

34. Salicin 6-phosphate glucohydrolase, EC 3.2.1.86
   H2O + salicin-6-phosphate <=> salicyl alcohol + beta-D-glucose 6-phosphate(2-)  (intracellular)
   Genes: LMLG_0156 or LMLG_0253 or LMLG_0263 or LMLG_0538 or LMLG_0731 or LMLG_0782 or LMLG_0793 or LMLG_1406 or LMLG_1574 or LMLG_2416 or LMLG_2783

35. ADP:D-glucose 6-phosphotransferase, EC 2.7.1.147
   H(+) + AMP + beta-D-glucose 6-phosphate(2-) <=> beta-D-glucose + ADP  (intracellular)
   Genes: LMLG_1922

36. ADP:D-glucose 6-phosphotransferase, EC 2.7.1.147
   H(+) + AMP + alpha-D-glucose 6-phosphate(2-) <=> ADP + alpha-D-glucose  (intracellular)
   Genes: LMLG_1922

37. ADP:D-fructose-6-phosphate 1-phosphotransferase, EC 2.7.1.146
   H(+) + AMP + D-fructofuranose 1,6-bisphosphate(4-) <=> ADP + beta-D-fructofuranose 6-phosphate(2-)  (intracellular)
   Genes: LMLG_1758 or LMLG_2488

38. ATP:3-phospho-D-glycerate 1-phosphotransferase, EC 2.7.2.3
   3-phosphonato-D-glyceroyl phosphate(4-) + ADP <=> 3-phospho-D-glycerate + ATP  (intracellular)
   Genes: LMLG_2112

39. Acetate:CoA ligase (AMP-forming), EC 6.2.1.1
   diphosphate(3-) + AMP + acetyl-CoA(4-) <=> CoA + acetate + ATP  (intracellular)
   Genes: LMLG_0305

40. Acetate:CoA ligase (ADP-forming), EC 6.2.1.13
   CoA + acetate + ATP <=> acetyl-CoA(4-) + ADP + phosphate  (intracellular)
   Genes: LMLG_0305

Genes: LMLG_2217, LMLG_2218, LMLG_2630, LMLG_2757, LMLG_1155, LMLG_2335, LMLG_2336, LMLG_0425, LMLG_0446, LMLG_0447, LMLG_2332, LMLG_2963, LMLG_2975, LMLG_1191, LMLG_1796, LMLG_2374, LMLG_1759, LMLG_2912, LMLG_2941, LMLG_2115, LMLG_0520, LMLG_0521, LMLG_0785, LMLG_0860, LMLG_1013, LMLG_1396, LMLG_2114, LMLG_2429, LMLG_2111, LMLG_0703, LMLG_2113, LMLG_1758, LMLG_2488, LMLG_2793, LMLG_2664, LMLG_1823, LMLG_1922, LMLG_1824, LMLG_1958, LMLG_1961, LMLG_2976, LMLG_2112, LMLG_0156, LMLG_0253, LMLG_0263, LMLG_0538, LMLG_0731, LMLG_0782, LMLG_0793, LMLG_1406, LMLG_1574, LMLG_2416, LMLG_2783, LMLG_0305, LMLG_1719, LMLG_2997, LMLG_2489